Folate biosynthesis in Oscillatoria nigro-viridis PCC 7112
Subsystem of Path2Models BMID000000142470, a genome-scale metabolic model of Oscillatoria nigro-viridis PCC 7112. It holds 17 reactions and 13 genes.
The model assigns no subsystems; reactions are grouped by the KEGG pathway of their KEGG reaction, so a group may be only a fragment of its pathway. Arrows are two-way because the pipeline did not curate directions.

1. 7,8-dihydropteroate:L-glutamate ligase (ADP-forming), EC 6.3.2.12, 6.3.2.17
   H(+) + dihydrofolate(2-) + ADP + phosphate <-> ATP + L-glutamate + 7,8-dihydropteroate  (intracellular)
   Genes: Osc7112_3073

2. 2-amino-4-hydroxy-6-hydroxymethyl-7,8-dihydropteridine-diphosphate:4-aminobenzoate 2-amino-4-hydroxydihydropteridine-6-methenyltransferase, EC 2.5.1.15
   2-Amino-4-hydroxy-6-hydroxymethyl-7,8-dihydropteridine diphosphate + 4-aminobenzoate <-> diphosphate(3-) + 7,8-dihydropteroate  (intracellular)
   Genes: Osc7112_1299

3. 2-amino-4-hydroxy-6-hydroxymethyl-7,8-dihydropteridine:4-aminobenzoate 2-amino-4-hydroxydihydropteridine-6-methenyltransferase, EC 2.5.1.15
   H2O + 7,8-dihydropteroate <-> 4-aminobenzoate + 2-amino-6-(hydroxymethyl)-7,8-dihydropteridin-4-ol  (intracellular)
   Genes: Osc7112_1299

4. ATP:2-amino-4-hydroxy-6-hydroxymethyl-7,8-dihydropteridine 6'-pyrophosphotransferase, EC 2.7.6.3
   H(+) + 2-Amino-4-hydroxy-6-hydroxymethyl-7,8-dihydropteridine diphosphate + AMP <-> ATP + 2-amino-6-(hydroxymethyl)-7,8-dihydropteridin-4-ol  (intracellular)
   Genes: Osc7112_6049

5. 2-amino-4-hydroxy-6-(D-erythro-1,2,3-trihydroxypropyl)-7,8-dihydropteridine glycolaldehyde-lyase, EC 4.1.2.25
   7,8-dihydroneopterin <-> glycolaldehyde + 2-amino-6-(hydroxymethyl)-7,8-dihydropteridin-4-ol  (intracellular)
   Genes: Osc7112_1495

6. GTP 8,9-lyase (cyclic pyranopterin monophosphate-forming), EC 4.1.99.18
   H2O + GTP <-> diphosphate(3-) + cyclic pyranopterin monophosphate hydrate  (intracellular)
   Genes: Osc7112_0542 or Osc7112_1831

7. R09395
   cyclic pyranopterin monophosphate hydrate + 2 a sulfur acceptor <-> Molybdopterin  (intracellular)
   Genes: Osc7112_2025 or Osc7112_5775

8. Tetrahydrofolyl-[Glu](n):L-glutamate gamma-ligase (ADP-forming), EC 6.3.2.17
   Tetrahydrofolyl-[Glu](n) + ATP + L-glutamate <-> Tetrahydrofolyl-[Glu](n) + ADP + phosphate  (intracellular)
   Genes: Osc7112_3073

9. Tetrahydrofolate:L-glutamate gamma-ligase (ADP-forming), EC 6.3.2.17
   ATP + (6S)-5,6,7,8-tetrahydrofolate + L-glutamate <-> a tetrahydrofolate-glutamate + ADP + phosphate  (intracellular)
   Genes: Osc7112_3073

10. GTP 8,9-hydrolase, EC 3.5.4.16
   H(+) + H2O + GTP <-> Formamidopyrimidine nucleoside triphosphate  (intracellular)
   Genes: Osc7112_0948 or Osc7112_5272

11. formamidopyrimidine nucleoside triphosphate amidohydrolase, EC 3.5.4.16
   H2O + Formamidopyrimidine nucleoside triphosphate <-> 2 H(+) + formate + triaminopyrimidine triphosphate  (intracellular)
   Genes: Osc7112_0948 or Osc7112_5272

12. 2,5-Diaminopyrimidine nucleoside triphosphate mutase, EC 3.5.4.16
   H(+) + triaminopyrimidine triphosphate <-> 2,5-Diamino-6-(5'-triphosphoryl-3',4'-trihydroxy-2'-oxopentyl)- amino-4-oxopyrimidine  (intracellular)
   Genes: Osc7112_0948 or Osc7112_5272

13. 2-Amino-4-hydroxy-6-(erythro-1,2,3-trihydroxypropyl) dihydropteridine triphosphate hydrolase, EC 3.5.4.16
   H(+) + H2O + 7,8-dihydroneopterin 3'-triphosphate(4-) <-> 2,5-Diamino-6-(5'-triphosphoryl-3',4'-trihydroxy-2'-oxopentyl)- amino-4-oxopyrimidine  (intracellular)
   Genes: Osc7112_0948 or Osc7112_5272

14. 7-carboxy-7-carbaguanine:ammonia ligase (ADP-forming), EC 6.3.4.20
   H(+) + H2O + 7-cyano-7-deazaguanine + ADP + phosphate <-> NH4(+) + ATP + 7-carboxy-7-deazaguanine  (intracellular)
   Genes: Osc7112_6011

15. 7-aminomethyl-7-carbaguanine:NADP+ oxidoreductase, EC 1.7.1.13
   3 H(+) + 7-cyano-7-deazaguanine + 2 NADPH <-> 7-ammoniomethyl-7-deazaguanine + 2 NADP(+)  (intracellular)
   Genes: Osc7112_5374

16. 2-amino-4-hydroxy-6-(erythro-1,2,3-trihydroxypropyl) dihydropteridine triphosphate lyase, EC 4.2.3.12
   H(+) + triphosphate(4-) + 6-pyruvoyl-5,6,7,8-tetrahydropterin <-> H(+) + 7,8-dihydroneopterin 3'-triphosphate(4-)  (intracellular)
   Genes: Osc7112_3040

17. 7,8-dihydroneopterin 3'-triphosphate acetaldehyde-lyase (6-carboxy-5,6,7,8-tetrahydropterin and triphosphate-forming), EC 4.1.2.50
   H(+) + H2O + 7,8-dihydroneopterin 3'-triphosphate(4-) <-> 2 H(+) + 6-carboxy-5,6,7,8-tetrahydropterin + triphosphate(4-) + acetaldehyde  (intracellular)
   Genes: Osc7112_3040